lipid IVA biosynthesis (generic) in an organism or community that the file does not name
Subsystem of GCA_025147325.1 (dienerlab/2026_strain_course), a genome-scale metabolic model of an organism or community that the file does not name. It holds 6 reactions and 5 genes.

reaction | equation | compartment | EC | gene rule | PMID
rxn06729_c0: (R)-3-Hydroxytetradecanoly-[acyl-carrier-protein]:UDP-N-acetyl-glucosamine 3-O-(3-hydroxytetradecanoyl)transferase | UDP-N-acetylglucosamine + HMA → UDP-3-O-(beta-hydroxymyristoyl)-N-acetylglucosamine + ACP | cytosol | 2.3.1.129 | CP102262_1_1304 | -
rxn03146_c0: UDP-3-O-[(3R)-3-hydroxymyristoyl]-N-acetylglucosamine amidohydrolase | H2O + UDP-3-O-(beta-hydroxymyristoyl)-N-acetylglucosamine ⇌ Acetate + UDP-3-O-(beta-hydroxymyristoyl)-D-glucosamine | cytosol | 3.5.1.108 | CP102262_1_1305 | -
rxn06723_c0: (3R)-3-hydroxymyristoyl-[acyl-carrier protein]:UDP-3-O-[(3R)-3-hydroxymyristoyl]-alpha-D-glucosamine N-acetyltransferase | UDP-3-O-(beta-hydroxymyristoyl)-D-glucosamine + HMA → H+ + UDP-2,3-bis(3-hydroxytetradecanoyl)glucosamine + ACP | cytosol | 2.3.1.191 | CP102262_1_1306 | -
rxn03130_c0: UDP-2,3-bis[(3R)-3-hydroxymyristoyl]-alpha-D-glucosamine 2,3-bis[(3R)-3-hydroxymyristoyl]-beta-D-glucosaminyl 1-phosphate phosphohydrolase | H2O + UDP-2,3-bis(3-hydroxytetradecanoyl)glucosamine → 2 H+ + UMP + Lipid X | cytosol | 3.6.1.54 | - | -
rxn03159_c0: UDP-2,3-bis(3-hydroxytetradecanoyl)glucosamine:2,3-bis-(3-hydroxytetradecanoyl)-alpha-D-glucosaminyl-1-phosphate 2,3-bis(3-hydroxytetradecanoyl)-glucosaminyltransferase | UDP-2,3-bis(3-hydroxytetradecanoyl)glucosamine + Lipid X ⇌ UDP + Lipid A disaccharide | cytosol | 2.4.1.182 | CP102262_1_116 | -
rxn03181_c0: ATP:2,3,2',3'-tetrakis(3-hydroxytetradecanoyl)-D-glucosaminyl-beta-D-1,6-glucosaminyl-alpha-phosphate 4-O'-phosphotransferase | ATP + Lipid A disaccharide → H+ + ADP + Lipid IV(A) | cytosol | 2.7.1.130 | CP102262_1_3126 | -

Genes: CP102262_1_1305, CP102262_1_116, CP102262_1_3126, CP102262_1_1306, CP102262_1_1304